One subsystem of iCN718 strain model 470.1345, a genome-scale metabolic model of Acinetobacter baumannii strain 470.1345: 41 reactions and 28 genes.

reaction | equation | compartment | EC | gene rule | PMID
5'-nucleotidase (AMP) | AMP C10H12N5O7P + H2O → Adenosine + Phosphate | cytosol | 3.1.3.5 | ABAYE1047 or ABAYE1886 | -
Adenosine deaminase | Adenosine + H2O + H+ → Inosine + Ammonium | cytosol | 3.5.4.4 | ABAYE2601 or ABAYE3101 | -
5'-nucleotidase (dAMP) | DAMP C10H12N5O6P + H2O ⇌ Deoxyadenosine + Phosphate | cytosol | 3.1.3.5, 3.1.3.89 | ABAYE1047 or ABAYE1886 | -
Deoxyadenosine deaminase | Deoxyadenosine + H2O + H+ ⇌ Deoxyinosine + Ammonium | cytosol | 3.5.4.4 | ABAYE2601 or ABAYE3101 | -
Nucleoside diphosphate kinase  ATPIDP | ATP C10H12N5O13P3 + IDP C10H11N4O11P2 ⇌ ADP C10H12N5O10P2 + ITP C10H11N4O14P3 | cytosol | 2.7.4.6 | ABAYE3267 | -
Nucleoside triphosphate pyrophosphorylase (itp) | H2O + ITP C10H11N4O14P3 → H+ + IMP + Diphosphate | cytosol | 3.6.1.-, 3.6.1.8, 3.6.1.9 | ABAYE3179 | -
5'-nucleotidase (IMP) | H2O + IMP → Inosine + Phosphate | cytosol | 3.1.3.5, 3.1.3.99 | ABAYE1047 or ABAYE1886 | -
Nucleoside-diphosphate kinase (ATP dIDP) | ATP C10H12N5O13P3 + DIDP; 2'-deoxyinosine-5'-diphosphate(3-) ⇌ ADP C10H12N5O10P2 + DITP(4-) | cytosol | 2.7.4.6 | ABAYE3267 | -
Nucleoside triphosphate pyrophosphorylase (ditp) | DITP(4-) + H2O → DIMP C10H12N4O7P + H+ + Diphosphate | cytosol | 3.6.1.-, 3.6.1.66 | ABAYE3179 | -
GTP diphosphokinase | ATP C10H12N5O13P3 + GTP C10H12N5O14P3 → AMP C10H12N5O7P + Guanosine 3'-diphosphate 5'-triphosphate + H+ | cytosol | 2.7.6.5 | ABAYE3181 | -
Guanosine-3',5'-bis(diphosphate) 3'-diphosphatase | H2O + Guanosine 3',5'-bis(diphosphate) ⇌ GDP C10H12N5O11P2 + Diphosphate | cytosol | 3.1.7.2 | ABAYE0310 | -
Adenylate kinase | AMP C10H12N5O7P + ATP C10H12N5O13P3 ⇌ 2 ADP C10H12N5O10P2 | cytosol | 2.7.4.3 | ABAYE2767 | -
Ribonucleoside-diphosphate reductase (ADP) | ADP C10H12N5O10P2 + Reduced thioredoxin → DADP C10H12N5O9P2 + H2O + Oxidized thioredoxin | cytosol | 1.17.4.1 | ABAYE3065 and ABAYE3067 | -
Nucleoside-diphosphate kinase (ATP:dADP) | ATP C10H12N5O13P3 + DADP C10H12N5O9P2 ⇌ ADP C10H12N5O10P2 + DATP C10H12N5O12P3 | cytosol | 2.7.4.6 | ABAYE3267 | -
Guanylate kinase  GMPdATP | DATP C10H12N5O12P3 + GMP C10H12N5O8P ⇌ DADP C10H12N5O9P2 + GDP C10H12N5O11P2 | cytosol | 2.7.4.8 | ABAYE0312 | -
Deoxyadenylate kinase | ATP C10H12N5O13P3 + DAMP C10H12N5O6P ⇌ ADP C10H12N5O10P2 + DADP C10H12N5O9P2 | cytosol | 2.7.4.11, 2.7.4.13, 2.7.4.3 | ABAYE2767 | -
Nucleoside-diphosphate kinase (ATP:GDP) | ATP C10H12N5O13P3 + GDP C10H12N5O11P2 ⇌ ADP C10H12N5O10P2 + GTP C10H12N5O14P3 | cytosol | 2.7.4.6 | ABAYE3267 | -
Ribonucleoside-diphosphate reductase (GDP) | GDP C10H12N5O11P2 + Reduced thioredoxin → DGDP C10H12N5O10P2 + H2O + Oxidized thioredoxin | cytosol | 1.17.4.1 | ABAYE3065 and ABAYE3067 | -
Deoxyguanylate kinase (dGMP:ATP) | ATP C10H12N5O13P3 + DGMP C10H12N5O7P ⇌ ADP C10H12N5O10P2 + DGDP C10H12N5O10P2 | cytosol | 2.7.4.12, 2.7.4.13, 2.7.4.8 | ABAYE0312 | -
Nucleoside-diphosphate kinase (ATP:dGDP) | ATP C10H12N5O13P3 + DGDP C10H12N5O10P2 ⇌ ADP C10H12N5O10P2 + DGTP C10H12N5O13P3 | cytosol | 2.7.4.6 | ABAYE3267 | -
Nucleoside triphosphate tripolyhydrolase | DGTP C10H12N5O13P3 + H2O → Deoxyguanosine + Inorganic triphosphate | cytosol | 3.1.5.1 | ABAYE0911 | -
5'-nucleotidase (dGMP) | DGMP C10H12N5O7P + H2O ⇌ Deoxyguanosine + Phosphate | cytosol | 3.1.3.5, 3.1.3.89 | ABAYE1047 or ABAYE1886 | -
Nucleoside triphosphate pyrophosphorylase (dgtp) | DGTP C10H12N5O13P3 + H2O → DGMP C10H12N5O7P + H+ + Diphosphate | cytosol | 3.6.1.-, 3.6.1.19, 3.6.1.9 | ABAYE3179 | -
ADPribose diphosphatase | ADPribose C15H21N5O14P2 + H2O → AMP C10H12N5O7P + 2 H+ + Alpha-D-Ribose 5-phosphate | cytosol | 3.6.1.13 | ABAYE3519 | -
Phosphoribosylpyrophosphate synthetase | ATP C10H12N5O13P3 + Alpha-D-Ribose 5-phosphate ⇌ AMP C10H12N5O7P + H+ + 5-Phospho-alpha-D-ribose 1-diphosphate | cytosol | 2.7.6.1 | ABAYE1789 or ABAYE2981 | -
Hypoxanthine phosphoribosyltransferase (Hypoxanthine) | Hypoxanthine + 5-Phospho-alpha-D-ribose 1-diphosphate → IMP + Diphosphate | cytosol | 2.4.2.8 | ABAYE3887 | -
Xanthine phosphoribosyltransferase | 5-Phospho-alpha-D-ribose 1-diphosphate + Xanthine → Diphosphate + Xanthosine 5'-phosphate | cytosol | 2.4.2.22, 2.4.2.8 | ABAYE3887 | -
5'-nucleotidase (XMP) | H2O + Xanthosine 5'-phosphate → Phosphate + Xanthosine | cytosol | 3.1.3.5 | ABAYE1047 or ABAYE1886 | -
Adenine phosphoribosyltransferase | Adenine + 5-Phospho-alpha-D-ribose 1-diphosphate ⇌ AMP C10H12N5O7P + Diphosphate | cytosol | 2.4.2.7, 2.4.2.8 | ABAYE3887 | -
Ap4A hydrolase | P1,P4-Bis(5'-adenosyl) tetraphosphate + H2O → 2 ADP C10H12N5O10P2 + 2 H+ | cytosol | 3.6.1.41 | ABAYE0491 | -
Hypoxanthine dehydrogenase | H2O + Hypoxanthine + NAD+ ⇌ H+ + NADH + Xanthine | cytosol | 1.17.1.4 | ABAYE1114 and ABAYE1115 | -
Xanthine dehydrogenase | H2O + NAD+ + Xanthine ⇌ H+ + NADH + Urate C5H4N4O3 | cytosol | 1.17.1.4 | ABAYE1114 and ABAYE1115 | -
Guanine deaminase | Guanine + H2O + H+ ⇌ Ammonium + Xanthine | cytosol | 3.5.4.3 | ABAYE2396 or ABAYE3885 | -
Polyphosphate phosphohydrolase | Guanosine 3,5-bis(diphosphate) + H+ + Phosphate → Guanosine 3'-diphosphate 5'-triphosphate + H2O | cytosol | - | ABAYE3154 | -
Nucleoside triphosphate pyrophosphorylase (gtp) | GTP C10H12N5O14P3 + H2O → GMP C10H12N5O8P + H+ + Diphosphate | cytosol | 3.6.1.-, 3.6.1.8, 3.6.1.9 | ABAYE3179 | -
5'-nucleotidase (GMP) | GMP C10H12N5O8P + H2O → Guanosine + Phosphate | cytosol | 3.1.3.5 | ABAYE1047 or ABAYE1886 | -
Nucleoside triphosphate pyrophosphorylase (xtp) | H2O + XTP → H+ + Diphosphate + Xanthosine 5'-phosphate | cytosol | 3.6.1.-, 3.6.1.66 | ABAYE3179 | -
Phosphoribosylaminoimidazole carboxylase | 5-amino-1-(5-phospho-D-ribosyl)imidazole + CO2 ⇌ 5-amino-1-(5-phospho-D-ribosyl)imidazole-4-carboxylate + H+ | cytosol | 4.1.1.21 | ABAYE1027 | -
ATPB | ATP C10H12N5O13P3 → ADP C10H12N5O10P2 + Phosphate | cytosol | - | ABAYE3296 | -
ATAH_1 | Allantoate + H2O + H+ ⇌ (-)-Ureidoglycolate + Urea CH4N2O | cytosol | - | ABAYE2292 or ABAYE2344 | -
Ureidoglycolate hydrolase | H2O + 2 H+ + (-)-Ureidoglycolate → CO2 + Glyoxylate + 2 Ammonium | cytosol | 3.5.1.116, 3.5.3.19 | ABAYE0127 | -

Genes: ABAYE1789, ABAYE2981, ABAYE2601, ABAYE3101, ABAYE1047, ABAYE1886, ABAYE0312, ABAYE3267, ABAYE3887, ABAYE0911, ABAYE3181, ABAYE0310, ABAYE2767, ABAYE3065, ABAYE3067, ABAYE3519, ABAYE0491, ABAYE1114, ABAYE1115, ABAYE0127, ABAYE2396, ABAYE3885, ABAYE3154, ABAYE3179, ABAYE1027, ABAYE3296, ABAYE2292, ABAYE2344

Subsystem: Purine metabolism